Path2Models BMID000000142212: Atrazine degradation
Organism: Staphylococcus aureus subsp. aureus 11819-97
1 reaction and 3 genes.
The model assigns no subsystems; reactions are grouped by the KEGG pathway of their KEGG reaction, so a group may be only a fragment of its pathway. Arrows are two-way because the pipeline did not curate directions.

- 2 H(+) + urea + H2O <=> CO(2) + 2 NH4(+) in the intracellular. Urea amidohydrolase (EC 3.5.1.5), encoded by MS7_2306 or MS7_2307 or MS7_2308.

Genes: MS7_2306, MS7_2307, MS7_2308